Drug metabolism - other enzymes in Chlamydomonas reinhardtii
Subsystem of model_alt (HerbertYao/algal-pcFBA), a genome-scale metabolic model of Chlamydomonas reinhardtii. It holds 10 reactions and 13 genes.

- 6-Mercaptopurine + 5-Phospho-alpha-D-ribose 1-diphosphate + 4.2735 enzyme_6MPURPRT -> 6-Thioinosine-5'-monophosphate + Diphosphate + 4.2735 enzyme_6MPURPRT_rev in the cytosol. 6-mercaptopurine phosphoribosyltransferase (EC 2.4.2.8), encoded by Cre17.g708100.t1.2 or Cre04.g217934.t1.1 or Cre08.g358900.t1.2.
- 6-Thioinosine-5'-monophosphate + H2O + NAD+ + 4.2735 enzyme_6TINS5MPOR -> 6-Thioxanthine 5'-monophosphate + H+ + NADH + 4.2735 enzyme_6TINS5MPOR_rev in the cytosol. 6-thioinosine 5'-monophosphate:NAD oxidoreductase (EC 1.1.1.205), encoded by Cre14.g614300.t1.2.
- 6-Thioxanthine 5'-monophosphate + ATP + L-Glutamine + H2O + 4.2735 enzyme_6TXAN5MPAML -> 6-Thioguanosine monophosphate + AMP + L-Glutamate + 2 H+ + Diphosphate + 4.2735 enzyme_6TXAN5MPAML_rev in the cytosol. 6-thioxanthine 5'-monophosphate:L-glutamine amido-ligase (EC 6.3.5.2), encoded by Cre02.g092900.t1.2.
- 5-Phospho-alpha-D-ribose 1-diphosphate + Thioguanine + 4.2735 enzyme_TGUAPRT -> 6-Thioguanosine monophosphate + Diphosphate + 4.2735 enzyme_TGUAPRT_rev in the cytosol. thioguanine phosphoribosyltransferase (EC 2.4.2.8), encoded by Cre17.g708100.t1.2 or Cre04.g217934.t1.1 or Cre08.g358900.t1.2.
- Oxidized flavoprotein (cytochrome P-450) + H+ + NADPH + 4.2735 enzyme_CYTP450R <-> Reduced flavoprotein (cytochrome P-450) + NADP+ + 4.2735 enzyme_CYTP450R_rev in the cytosol. cytochrome P-450 reductase, cytosol (EC 1.6.2.4), encoded by Cre01.g039350.t1.2.
- Reduced flavoprotein (cytochrome P-450) + H+ + O2 + Tegafur + 4.2735 enzyme_TEGAMO -> 5-Fluorouracil + Oxidized flavoprotein (cytochrome P-450) + H2O + Succinic aldehyde + 4.2735 enzyme_TEGAMO_rev in the cytosol. tegafur monooxygenase, encoded by Cre07.g340850.t1.2 or Cre07.g354400.t1.1 or Cre07.g354450.t1.2.
- 5-Fluorouracil + NADPH + 4.2735 enzyme_5FLURAOR -> 5,6-Dihydro-5-fluorouracil + NADP+ + 4.2735 enzyme_5FLURAOR_rev in the cytosol. 5-fluorouracil:NADP oxidoreductase (EC 1.3.1.2), encoded by Cre13.g578750.t1.2.
- 5,6-Dihydro-5-fluorouracil + H+ + H2O + 4.2735 enzyme_56DH5FLURAAMH -> alpha-Fluoro-beta-ureidopropionic acid + 4.2735 enzyme_56DH5FLURAAMH_rev in the cytosol. 5,6-dihydro-5-fluorouracil amidohydrolase (EC 3.5.2.2), encoded by Cre02.g097000.t1.2.
- alpha-Fluoro-beta-ureidopropionic acid + H+ + H2O + 4.2735 enzyme_AFLBURPPAAMH -> alpha-Fluoro-beta-alanine + CO2 + Ammonium + 4.2735 enzyme_AFLBURPPAAMH_rev in the cytosol. alpha-fluoro-beta-ureidopropionic acid amidohydrolase (EC 3.5.1.6), encoded by Cre01.g022650.t1.2.
- 5-Fluorouracil + 5-Phospho-alpha-D-ribose 1-diphosphate + 4.2735 enzyme_5FLURAPRT -> 5-Fluorouridine monophosphate + H+ + Diphosphate + 4.2735 enzyme_5FLURAPRT_rev in the cytosol. 5-fluorouracil phosphoribosyltransferase (EC 2.4.2.10), encoded by Cre01.g048950.t1.2.